Reactions with no subsystem in Eggerthella lenta DSM 2243 (part 1 of 2)
Subsystem of . (ModelSEED/MicrobiomeNotebooks), a genome-scale metabolic model of Eggerthella lenta DSM 2243. It holds 256 reactions and 234 genes.

1. FACOAL160(ISO), EC 6.2.1.3
   ATP + CoA + fa6 → PPi + AMP + fa6coa  (cytosol)
   Genes: LPHMCO_09225 or LPHMCO_09400 or LPHMCO_09405 or LPHMCO_15775

2. [Acyl-carrier-protein] acetyltransferase
   CoA + Myristoyl-ACP ⇌ Myristoyl-CoA + ACP  (cytosol)
   Genes: LPHMCO_10110

3. acyl-[acyl-carrier-protein] synthetase  (n-C16:1), EC 6.2.1.20
   ATP + ACP + hexadecenoate → PPi + AMP + 2 H+ + Hexadecenoyl-ACP  (cytosol)
   Genes: LPHMCO_10120 or LPHMCO_11145 or LPHMCO_14130

4. laurate-[acyl-carrier-protein] ligase, EC 6.2.1.20
   ATP + ddca + ACP → PPi + AMP + H+ + Dodecanoyl-ACP  (cytosol)
   Genes: LPHMCO_10120 or LPHMCO_11145 or LPHMCO_14130

5. glycerol-3-phosphate acyltransferase (C12:0), EC 2.3.1.15
   Glycerol-3-phosphate + Dodecanoyl-ACP → ACP + 1-dodecanoyl-sn-glycerol 3-phosphate  (cytosol)
   Genes: LPHMCO_10120 or LPHMCO_11145 or LPHMCO_14130

6. acyl-[acyl-carrier-protein] synthetase  (n-C14:1), EC 6.2.1.20
   ATP + ACP + tetradecenoate → PPi + AMP + 2 H+ + Tetradecenoyl-ACP  (cytosol)
   Genes: LPHMCO_10120 or LPHMCO_11145 or LPHMCO_14130

7. glycerol-3-phosphate acyltransferase (C14:1), EC 2.3.1.15
   2 H+ + Glycerol-3-phosphate + Tetradecenoyl-ACP → ACP + 1-tetradec-7-enoyl-sn-glycerol 3-phosphate  (cytosol)
   Genes: LPHMCO_10120 or LPHMCO_11145 or LPHMCO_14130

8. GramNegativeBiomass
   0.0332 DNA + 0.6256 Protein + 0.2202 mRNA + 0.00548423 CoM + 0.00548423 5-O-({[(2S)-1-{[(1S)-1-carboxylato-4-{[(1S)-1-carboxylato-4-{[(1S)-1,3-dicarboxylatopropyl]amino}-4-oxobutyl]amino}-4-oxobutyl]amino}-1-oxopropan-2-yl]oxy}phosphinato)-1-deoxy-1-(8-hydroxy-2,4-dioxo-2H-pyrimido[4,5-b]quinolin-3-id-10(4H)-yl)-D-ribitol + 0.00548423 Calomide + 0.00548423 HTP + 0.00548423 Tetrahydrofolate + 0.00548423 Acetyl-CoA + 0.00548423 CoA + 0.00548423 NAD + 0.00548423 NADH + 0.00548423 NADP + 0.00548423 NADPH + 0.00548423 Succinyl-CoA + 0.00548423 methanofuran b + 0.00548423 Putrescine + 0.00548423 Spermidine + 0.00548423 ACP + 0.0106068 2,3-bis-O-geranylgeranyl-sn-glycero-1-phosphoethanolamine + 0.0106068 (2S)-2,3-bis{[(3R,7R,11R)-3,7,11,15-tetramethylhexadecyl]oxy}propyl (1S,2R,3S,4S,5R,6R)-2,3,4,6-tetrahydroxy-5-(phosphonatooxy)cyclohexyl phosphate + 0.0106068 2,3-O-diphytanyl-sn-glycero-1-phospho-myo-inositol + 0.0106068 2,3-O-phytanyl-sn-glycero-1-phosphoethanolamine + 0.0106068 (2S,8S,12E,16E,20E)-2-azaniumyl-13,17,21,25-tetramethyl-5-oxido-8-{[(2E,6E,10E)-3,7,11,15-tetramethylhexadeca-2,6,10,14-tetraen-1-yl]oxy}-4,6,10-trioxa-5-phosphahexacosa-12,16,20,24-tetraen-1-oate 5-oxide + 0.0106068 (2S,8S,13R,17R,21R)-2-azaniumyl-13,17,21,25-tetramethyl-5-oxido-8-{[(3R,7R,11R)-3,7,11,15-tetramethylhexadecyl]oxy}-4,6,10-trioxa-5-phosphahexacosan-1-oate 5-oxide + 0.00432681 UDP-glucose + 0.00432681 UDP-galactose + 0.00432681 UDP-N-acetyl-D-galactosamine + 0.00432681 UDPglucuronate + 40 ATP + 40 H2O → 0.00548423 Dimethylbenzimidazole + 0.00548423 Cobinamide + 39.9945 ADP + 0.00548423 apo-ACP + 39.9945 Phosphate + 40 H+ + Biomass  (cytosol)

9. Lysophospholipase L1 (2-acylglycerophosphotidate, n-C14:1) (periplasm), EC 3.1.1.5
   H2O + 1-tetradec-7-enoyl-sn-glycerol 3-phosphate → 2 H+ + Glycerol-3-phosphate + tetradecenoate  (cytosol)
   Genes: LPHMCO_05235 or LPHMCO_13605

10. isopentadecanoyl-CDPdiacylglycerol:sn-glycerol-3-phosphate 3-phosphatidyltransferase, EC 2.7.8.5
   Glycerol-3-phosphate + CDP-1,2-diisopentadecanoylglycerol ⇌ CMP + Diisopentadecanoylphosphatidylglycerophosphate  (cytosol)
   Genes: LPHMCO_08225

11. Lysophospholipase L2 (2-acylglycerophosphotidate, n-C12:0), EC 3.1.1.5
   H2O + 2-dodecanoyl-sn-glycerol 3-phosphate ⇌ 2 H+ + Glycerol-3-phosphate + ddca  (cytosol)
   Genes: LPHMCO_05235 or LPHMCO_13605

12. Lysophospholipase L1 (2-acylglycerophosphotidate, n-C12:0) (periplasm), EC 3.1.1.5
   H2O + 1-dodecanoyl-sn-glycerol 3-phosphate ⇌ H+ + Glycerol-3-phosphate + ddca  (cytosol)
   Genes: LPHMCO_05235 or LPHMCO_13605

13. Lysophospholipase L2 (2-acylglycerophosphotidate, n-C18:1), EC 3.1.1.5
   H2O + 2-octadec-11-enoyl-sn-glycerol 3-phosphate ⇌ 2 H+ + Glycerol-3-phosphate + octadecenoate  (cytosol)
   Genes: LPHMCO_05235 or LPHMCO_13605

14. Lysophospholipase L1 (2-acylglycerophosphotidate, n-C18:1) (periplasm), EC 3.1.1.5
   H2O + 1-octadec-11-enoyl-sn-glycerol 3-phosphate ⇌ 2 H+ + Glycerol-3-phosphate + octadecenoate  (cytosol)
   Genes: LPHMCO_05235 or LPHMCO_13605

15. anteisopentadecanoyl-CDPdiacylglycerol:sn-glycerol-3-phosphate 3-phosphatidyltransferase, EC 2.7.8.5
   Glycerol-3-phosphate + CDP-1,2-dianteisopentadecanoylglycerol ⇌ CMP + Dianteisopentadecanoylphosphatidylglycerophosphate  (cytosol)
   Genes: LPHMCO_08225

16. Lysophospholipase L1 (2-acylglycerophosphotidate, n-C16:0) (periplasm), EC 3.1.1.5
   H2O + 1-hexadecanoyl-sn-glycerol 3-phosphate ⇌ 2 H+ + Glycerol-3-phosphate + Palmitate  (cytosol)
   Genes: LPHMCO_05235 or LPHMCO_13605

17. Phosphatidylglycerol synthase (n-C16:0), EC 2.7.8.5
   Glycerol-3-phosphate + CDP-1,2-dihexadecanoylglycerol ⇌ CMP + Phosphatidylglycerophosphate dihexadecanoyl  (cytosol)
   Genes: LPHMCO_08225

18. Phosphatidylglycerol synthase (n-C18:1), EC 2.7.8.5
   Glycerol-3-phosphate + CDP-1,2-dioctadec-11-enoylglycerol ⇌ CMP + Phosphatidylglycerophosphate dioctadec-11-enoyl  (cytosol)
   Genes: LPHMCO_08225

19. Lysophospholipase L2 (2-acylglycerophosphotidate, n-C18:0), EC 3.1.1.5
   H2O + 2-octadecanoyl-sn-glycerol 3-phosphate ⇌ 2 H+ + Glycerol-3-phosphate + ocdca  (cytosol)
   Genes: LPHMCO_05235 or LPHMCO_13605

20. Lysophospholipase L1 (2-acylglycerophosphotidate, n-C18:0) (periplasm), EC 3.1.1.5
   H2O + 1-octadecanoyl-sn-glycerol 3-phosphate ⇌ H+ + Glycerol-3-phosphate + ocdca  (cytosol)
   Genes: LPHMCO_05235 or LPHMCO_13605

21. isohexadecanoyl-CDPdiacylglycerol:sn-glycerol-3-phosphate 3-phosphatidyltransferase, EC 2.7.8.5
   Glycerol-3-phosphate + CDP-1,2-diisohexadecanoylglycerol ⇌ CMP + Diisohexadecanoylphosphatidylglycerophosphate  (cytosol)
   Genes: LPHMCO_08225

22. Lysophospholipase L2 (2-acylglycerophosphotidate, n-C16:1), EC 3.1.1.5
   H2O + 2-hexadec-9-enoyl-sn-glycerol 3-phosphate ⇌ 2 H+ + Glycerol-3-phosphate + hexadecenoate  (cytosol)
   Genes: LPHMCO_05235 or LPHMCO_13605

23. Phosphatidylglycerol synthase (n-C18:0), EC 2.7.8.5
   Glycerol-3-phosphate + CDP-1,2-dioctadecanoylglycerol ⇌ CMP + Phosphatidylglycerophosphate dioctadecanoyl  (cytosol)
   Genes: LPHMCO_08225

24. Lysophospholipase L2 (2-acylglycerophosphotidate, n-C16:0), EC 3.1.1.5
   H2O + 2-hexadecanoyl-sn-glycerol 3-phosphate ⇌ 2 H+ + Glycerol-3-phosphate + Palmitate  (cytosol)
   Genes: LPHMCO_05235 or LPHMCO_13605

25. Phosphatidylglycerol synthase (n-C14:1), EC 2.7.8.5
   Glycerol-3-phosphate + CDP-1,2-ditetradec-7-enoylglycerol ⇌ CMP + Phosphatidylglycerophosphate ditetradec-7-enoyl  (cytosol)
   Genes: LPHMCO_08225

26. Lysophospholipase L2 (2-acylglycerophosphotidate, n-C14:0), EC 3.1.1.5
   H2O + 2-tetradecanoyl-sn-glycerol 3-phosphate ⇌ 2 H+ + Glycerol-3-phosphate + Myristic acid  (cytosol)
   Genes: LPHMCO_05235 or LPHMCO_13605

27. Glycerophosphodiester phosphodiesterase (Glycerophosphoserine), EC 3.1.4.46
   H2O + Glycerophosphoserine ⇌ L-Serine + H+ + Glycerol-3-phosphate  (cytosol)
   Genes: LPHMCO_13635

28. Protein synthesis (B. subtilis)
   0.760143 L-Alanine + 27.7021 H2O + 35.617 ATP + 0.437749 L-Arginine + 0.356744 L-Asparagine + 0.356744 L-Aspartate + 0.135503 L-Cysteine + 0.38947 L-Glutamine + 0.38947 L-Glutamate + 0.9066 Glycine + 0.140237 L-Histidine + 0.429905 L-Isoleucine + 0.666697 L-Leucine + 0.507799 L-Lysine + 0.227461 L-Methionine + 0.274117 L-Phenylalanine + 0.327128 L-Proline + 0.319284 L-Serine + 0.375405 L-Threonine + 0.0841142 L-Tryptophan + 0.204066 L-Tyrosine + 0.626262 L-Valine → Protein + 35.617 ADP + 35.617 Phosphate + 35.617 H+  (cytosol)
   Genes: LPHMCO_00135 and LPHMCO_12040 and LPHMCO_07900 and LPHMCO_11075 and LPHMCO_10235 and LPHMCO_11030 and LPHMCO_10840 and LPHMCO_10865 and LPHMCO_08390 and LPHMCO_14275 and LPHMCO_11020 and LPHMCO_11390 and LPHMCO_11080 and LPHMCO_00140 and LPHMCO_06250 and LPHMCO_07000 and LPHMCO_05440 and LPHMCO_05445 and LPHMCO_09765 and LPHMCO_10845 and LPHMCO_06865 and LPHMCO_06605 and LPHMCO_05590 and LPHMCO_14255 and LPHMCO_03075 and LPHMCO_14270 and LPHMCO_11065 and LPHMCO_07130 and LPHMCO_11050 and LPHMCO_09670 and LPHMCO_11415 and LPHMCO_04885 and LPHMCO_11885 and LPHMCO_09870 and LPHMCO_04900 and LPHMCO_04870 and LPHMCO_04890 and LPHMCO_06245 and LPHMCO_03050 and LPHMCO_06690 and LPHMCO_11040 and LPHMCO_11055 and LPHMCO_11090 and LPHMCO_11890 and LPHMCO_11085 and LPHMCO_13010 and LPHMCO_05655 and LPHMCO_14765 and LPHMCO_08670 and LPHMCO_11095 and LPHMCO_11045 and LPHMCO_01795 and LPHMCO_11025 and LPHMCO_14280 and LPHMCO_07030 and LPHMCO_06930 and LPHMCO_14265 and LPHMCO_00125 and LPHMCO_12045 and LPHMCO_07035 and LPHMCO_05435 and LPHMCO_15220 and LPHMCO_08270 and LPHMCO_04895 and LPHMCO_01800 and LPHMCO_13555 and LPHMCO_11060 and LPHMCO_11070 and LPHMCO_11015 and LPHMCO_10230 and LPHMCO_04875 and LPHMCO_03000 and LPHMCO_11035 and LPHMCO_02220

29. anteisoheptadecanoyl-CDPdiacylglycerol:sn-glycerol-3-phosphate 3-phosphatidyltransferase, EC 2.7.8.5
   Glycerol-3-phosphate + CDP-1,2-dianteisoheptadecanoylglycerol ⇌ CMP + Dianteisoheptadecanoylphosphatidylglycerophosphate  (cytosol)
   Genes: LPHMCO_08225

30. Phosphatidylglycerol synthase (n-C14:0), EC 2.7.8.5
   Glycerol-3-phosphate + CDP-1,2-ditetradecanoylglycerol ⇌ CMP + Phosphatidylglycerophosphate ditetradecanoyl  (cytosol)
   Genes: LPHMCO_08225

31. isoheptadecanoyl-CDPdiacylglycerol:sn-glycerol-3-phosphate 3-phosphatidyltransferase, EC 2.7.8.5
   Glycerol-3-phosphate + CDP-1,2-diisoheptadecanoylglycerol ⇌ CMP + Diisoheptadecanoylphosphatidylglycerophosphate  (cytosol)
   Genes: LPHMCO_08225

32. glycerol-3-phosphate acyltransferase (C16:0), EC 2.3.1.15
   2 H+ + Glycerol-3-phosphate + Palmitoyl-ACP → ACP + 1-hexadecanoyl-sn-glycerol 3-phosphate  (cytosol)
   Genes: LPHMCO_10120 or LPHMCO_11145 or LPHMCO_14130

33. Lysophospholipase L1 (2-acylglycerophosphotidate, n-C16:1) (periplasm), EC 3.1.1.5
   H2O + 1-hexadec-9-enoyl-sn-glycerol 3-phosphate ⇌ 2 H+ + Glycerol-3-phosphate + hexadecenoate  (cytosol)
   Genes: LPHMCO_05235 or LPHMCO_13605

34. isotetradecanoyl-CDPdiacylglycerol:sn-glycerol-3-phosphate 3-phosphatidyltransferase, EC 2.7.8.5
   Glycerol-3-phosphate + CDP-1,2-diisotetradecanoylglycerol ⇌ CMP + Diisotetradecanoylphosphatidylglycerophosphate  (cytosol)
   Genes: LPHMCO_08225

35. Lysophospholipase L1 (2-acylglycerophosphotidate, n-C14:0) (periplasm), EC 3.1.1.5
   H2O + 1-tetradecanoyl-sn-glycerol 3-phosphate ⇌ H+ + Glycerol-3-phosphate + Myristic acid  (cytosol)
   Genes: LPHMCO_05235 or LPHMCO_13605

36. Phosphatidylglycerol synthase (n-C12:0), EC 2.7.8.5
   Glycerol-3-phosphate + CDP-1,2-didodecanoylglycerol ⇌ CMP + Phosphatidylglycerophosphate didodecanoyl  (cytosol)
   Genes: LPHMCO_08225

37. Phosphatidylglycerol synthase (n-C16:1), EC 2.7.8.5
   Glycerol-3-phosphate + CDP-1,2-dihexadec-9-enoylglycerol ⇌ CMP + Phosphatidylglycerophosphate dihexadec-9-enoyl  (cytosol)
   Genes: LPHMCO_08225

38. Lysophospholipase L2 (2-acylglycerophosphoethanolamine, n-C14:0), EC 3.1.1.5
   H2O + 2-Acyl-sn-glycero-3-phosphoethanolamine tetradecanoyl ⇌ H+ + Glycerophosphoethanolamine + Myristic acid  (cytosol)
   Genes: LPHMCO_05235 or LPHMCO_13605

39. Lysophospholipase L1 (2-acylglycerophosphoethanolamine, n-C16:1) (periplasm), EC 3.1.1.5
   H2O + 1-Acyl-sn-glycero-3-phosphoethanolamine hexadec-9-enoyl ⇌ H+ + Glycerophosphoethanolamine + hexadecenoate  (cytosol)
   Genes: LPHMCO_05235 or LPHMCO_13605

40. Lysophospholipase L2 (2-acylglycerophosphoethanolamine, n-C12:0), EC 3.1.1.5
   H2O + 2-Acyl-sn-glycero-3-phosphoethanolamine dodecanoyl ⇌ H+ + Glycerophosphoethanolamine + ddca  (cytosol)
   Genes: LPHMCO_05235 or LPHMCO_13605

41. Lysophospholipase L1 (2-acylglycerophosphoethanolamine, n-C18:1) (periplasm), EC 3.1.1.5
   H2O + L-2-Lysophosphatidylethanolamine ⇌ H+ + Glycerophosphoethanolamine + octadecenoate  (cytosol)
   Genes: LPHMCO_05235 or LPHMCO_13605

42. Lysophospholipase L2 (2-acylglycerophosphoethanolamine, n-C16:0), EC 3.1.1.5
   H2O + 2-Acyl-sn-glycero-3-phosphoethanolamine (n-C16:0) ⇌ H+ + Palmitate + Glycerophosphoethanolamine  (cytosol)
   Genes: LPHMCO_05235 or LPHMCO_13605

43. Lysophospholipase L1 (2-acylglycerophosphoglycerol, n-C16:0) (periplasm), EC 3.1.1.5
   H2O + 1-Acyl-sn-glycero-3-phosphoglycerol hexadecanoyl ⇌ H+ + Palmitate + Glycerophosphoglycerol  (cytosol)
   Genes: LPHMCO_05235 or LPHMCO_13605

44. Lysophospholipase L2 (2-acylglycerophosphoglycerol, n-C16:0), EC 3.1.1.5
   H2O + 2-Acyl-sn-glycero-3-phosphoglycerol hexadecanoyl ⇌ H+ + Palmitate + Glycerophosphoglycerol  (cytosol)
   Genes: LPHMCO_05235 or LPHMCO_13605

45. Lysophospholipase L1 (2-acylglycerophosphoethanolamine, n-C16:0) (periplasm), EC 3.1.1.5
   H2O + 1-Acyl-sn-glycero-3-phosphoethanolamine hexadecanoyl ⇌ H+ + Palmitate + Glycerophosphoethanolamine  (cytosol)
   Genes: LPHMCO_05235 or LPHMCO_13605

46. Lysophospholipase L2 (2-acylglycerophosphoethanolamine, n-C18:1), EC 3.1.1.5
   H2O + 2-Acyl-sn-glycero-3-phosphoethanolamine octadec-11-enoyl ⇌ H+ + Glycerophosphoethanolamine + octadecenoate  (cytosol)
   Genes: LPHMCO_05235 or LPHMCO_13605

47. Lysophospholipase L2 (2-acylglycerophosphoethanolamine, n-C18:0), EC 3.1.1.5
   H2O + 2-Acyl-sn-glycero-3-phosphoethanolamine (n-C18:0) ⇌ H+ + Glycerophosphoethanolamine + ocdca  (cytosol)
   Genes: LPHMCO_05235 or LPHMCO_13605

48. Lysophospholipase L1 (2-acylglycerophosphoethanolamine, n-C14:0) (periplasm), EC 3.1.1.5
   H2O + 1-Acyl-sn-glycero-3-phosphoethanolamine tetradecanoyl ⇌ H+ + Glycerophosphoethanolamine + Myristic acid  (cytosol)
   Genes: LPHMCO_05235 or LPHMCO_13605

49. Lysophospholipase L1 (2-acylglycerophosphoethanolamine, n-C12:0) (periplasm), EC 3.1.1.5
   H2O + 1-Acyl-sn-glycero-3-phosphoethanolamine dodecanoyl ⇌ H+ + Glycerophosphoethanolamine + ddca  (cytosol)
   Genes: LPHMCO_05235 or LPHMCO_13605

50. Lysophospholipase L1 (2-acylglycerophosphoethanolamine, n-C14:1) (periplasm), EC 3.1.1.5
   H2O + 1-Acyl-sn-glycero-3-phosphoethanolamine tetradec-7-enoyl ⇌ H+ + Glycerophosphoethanolamine + tetradecenoate  (cytosol)
   Genes: LPHMCO_05235 or LPHMCO_13605

51. Lysophospholipase L2 (2-acylglycerophosphoethanolamine, n-C16:1), EC 3.1.1.5
   H2O + 2-Acyl-sn-glycero-3-phosphoethanolamine hexadec-9-enoyl ⇌ H+ + Glycerophosphoethanolamine + hexadecenoate  (cytosol)
   Genes: LPHMCO_05235 or LPHMCO_13605

52. Lysophospholipase L1 (2-acylglycerophosphoglycerol, n-C16:1) (periplasm), EC 3.1.1.5
   H2O + 1-Acyl-sn-glycero-3-phosphoglycerol hexadec-9-enoyl ⇌ H+ + Glycerophosphoglycerol + hexadecenoate  (cytosol)
   Genes: LPHMCO_05235 or LPHMCO_13605

53. Glycerophosphodiester phosphodiesterase (Glycerophosphoglycerol), EC 3.1.4.46
   H2O + Glycerophosphoglycerol → H+ + Glycerol-3-phosphate + Glycerol  (cytosol)
   Genes: LPHMCO_13635

54. Lysophospholipase L2 (2-acylglycerophosphoglycerol, n-C12:0), EC 3.1.1.5
   H2O + 2-Acyl-sn-glycero-3-phosphoglycerol dodecanoyl ⇌ H+ + ddca + Glycerophosphoglycerol  (cytosol)
   Genes: LPHMCO_05235 or LPHMCO_13605

55. Lysophospholipase L1 (2-acylglycerophosphoglycerol, n-C12:0) (periplasm), EC 3.1.1.5
   H2O + 1-Acyl-sn-glycero-3-phosphoglycerol dodecanoyl ⇌ H+ + ddca + Glycerophosphoglycerol  (cytosol)
   Genes: LPHMCO_05235 or LPHMCO_13605

56. Lysophospholipase L1 (2-acylglycerophosphoglycerol, n-C18:0) (periplasm), EC 3.1.1.5
   H2O + 1-Acyl-sn-glycero-3-phosphoglycerol octadecanoyl ⇌ H+ + ocdca + Glycerophosphoglycerol  (cytosol)
   Genes: LPHMCO_05235 or LPHMCO_13605

57. Lysophospholipase L2 (2-acylglycerophosphoglycerol, n-C18:0), EC 3.1.1.5
   H2O + 2-Acyl-sn-glycero-3-phosphoglycerol octadecanoyl ⇌ H+ + ocdca + Glycerophosphoglycerol  (cytosol)
   Genes: LPHMCO_05235 or LPHMCO_13605

58. Lysophospholipase L1 (2-acylglycerophosphoglycerol, n-C14:1) (periplasm), EC 3.1.1.5
   H2O + 1-Acyl-sn-glycero-3-phosphoglycerol tetradec-7-enoyl ⇌ H+ + Glycerophosphoglycerol + tetradecenoate  (cytosol)
   Genes: LPHMCO_05235 or LPHMCO_13605

59. Lysophospholipase L2 (2-acylglycerophosphoglycerol, n-C14:0), EC 3.1.1.5
   H2O + 2-Acyl-sn-glycero-3-phosphoglycerol tetradecanoyl ⇌ H+ + Glycerophosphoglycerol + Myristic acid  (cytosol)
   Genes: LPHMCO_05235 or LPHMCO_13605

60. Lysophospholipase L2 (2-acylglycerophosphoglycerol, n-C18:1), EC 3.1.1.5
   H2O + 2-Acyl-sn-glycero-3-phosphoglycerol octadec-11-enoyl ⇌ H+ + Glycerophosphoglycerol + octadecenoate  (cytosol)
   Genes: LPHMCO_05235 or LPHMCO_13605

61. Lysophospholipase L1 (2-acylglycerophosphoglycerol, n-C14:0) (periplasm), EC 3.1.1.5
   H2O + 1-Acyl-sn-glycero-3-phosphoglycerol tetradecanoyl ⇌ H+ + Glycerophosphoglycerol + Myristic acid  (cytosol)
   Genes: LPHMCO_05235 or LPHMCO_13605

62. Lysophospholipase L1 (2-acylglycerophosphoglycerol, n-C18:1) (periplasm), EC 3.1.1.5
   H2O + 1-Acyl-sn-glycero-3-phosphoglycerol octadec-11-enoyl ⇌ H+ + Glycerophosphoglycerol + octadecenoate  (cytosol)
   Genes: LPHMCO_05235 or LPHMCO_13605

63. Lysophospholipase L2 (2-acylglycerophosphoglycerol, n-C16:1), EC 3.1.1.5
   H2O + 2-Acyl-sn-glycero-3-phosphoglycerol hexadec-9-enoyl ⇌ H+ + Glycerophosphoglycerol + hexadecenoate  (cytosol)
   Genes: LPHMCO_05235 or LPHMCO_13605

64. fatty-acid--CoA ligase (hexadecenoate), peroxisomal
   ATP + CoA + hexadecenoate → PPi + AMP + Hexadecenoyl-CoA  (cytosol)
   Genes: LPHMCO_09225 or LPHMCO_09400 or LPHMCO_09405 or LPHMCO_15775

65. fatty-acid--CoA ligase (octadecenoate)
   ATP + CoA + octadecenoate → PPi + AMP + Octadecenoyl-CoA  (cytosol)
   Genes: LPHMCO_09225 or LPHMCO_09400 or LPHMCO_09405 or LPHMCO_15775

66. aminopeptidase, EC 3.4.13.18
   H2O + gly-asp-L ⇌ Glycine + L-Aspartate  (cytosol)
   Genes: LPHMCO_10820 or LPHMCO_12015 or LPHMCO_12965 or LPHMCO_14540

67. Gly-Phe aminopeptidase, EC 3.4.11.2
   H2O + Gly-Phe ⇌ Glycine + L-Phenylalanine  (cytosol)
   Genes: LPHMCO_10820 or LPHMCO_12015 or LPHMCO_12965 or LPHMCO_14540

68. aminopeptidase, EC 3.4.13.18
   H2O + L-alanylglycine ⇌ Glycine + L-Alanine  (cytosol)
   Genes: LPHMCO_10820 or LPHMCO_12015 or LPHMCO_12965 or LPHMCO_14540

69. Gly-Try aminopeptidase, EC 3.4.11.2
   H2O + Gly-Tyr ⇌ Glycine + L-Tyrosine  (cytosol)
   Genes: LPHMCO_10820 or LPHMCO_12015 or LPHMCO_12965 or LPHMCO_14540

70. aminopeptidase, EC 3.4.13.18
   H2O + Gly-Gln ⇌ Glycine + L-Glutamine  (cytosol)
   Genes: LPHMCO_10820 or LPHMCO_12015 or LPHMCO_12965 or LPHMCO_14540

71. Gly-Cys aminopeptidase, EC 3.4.11.2
   H2O + Gly-Cys ⇌ Glycine + L-Cysteine  (cytosol)
   Genes: LPHMCO_10820 or LPHMCO_12015 or LPHMCO_12965 or LPHMCO_14540

72. methionyl aminopeptidase
   H2O + gly-glu-L ⇌ L-Glutamate + Glycine  (cytosol)
   Genes: LPHMCO_10820 or LPHMCO_12015 or LPHMCO_12965 or LPHMCO_14540

73. 10-Formyltetrahydrofolate:L-glutamate ligase (ADP-forming), EC 6.3.2.12, 6.3.2.17
   ATP + L-Glutamate + 10-Formyltetrahydrofolate → ADP + Phosphate + H+ + 10-Formyl-THF-L-glutamate  (cytosol)
   Genes: LPHMCO_14145 and LPHMCO_14145

74. methionyl aminopeptidase
   H2O + ala-L-glu-L ⇌ L-Glutamate + L-Alanine  (cytosol)
   Genes: LPHMCO_10820 or LPHMCO_12015 or LPHMCO_12965 or LPHMCO_14540

75. methionyl aminopeptidase
   H2O + ala-L-Thr-L ⇌ L-Alanine + L-Threonine  (cytosol)
   Genes: LPHMCO_10820 or LPHMCO_12015 or LPHMCO_12965 or LPHMCO_14540

76. aminopeptidase, EC 3.4.13.18
   H2O + Ala-Gln ⇌ L-Alanine + L-Glutamine  (cytosol)
   Genes: LPHMCO_12965 or LPHMCO_14540

77. aminopeptidase, EC 3.4.13.18
   H2O + ala-L-asp-L ⇌ L-Alanine + L-Aspartate  (cytosol)
   Genes: LPHMCO_10820 or LPHMCO_12015 or LPHMCO_12965 or LPHMCO_14540

78. aminopeptidase, EC 3.4.13.18
   H2O + Ala-His ⇌ L-Alanine + L-Histidine  (cytosol)
   Genes: LPHMCO_10820 or LPHMCO_12015 or LPHMCO_12965 or LPHMCO_14540

79. methionyl aminopeptidase
   H2O + H+ + met-L-ala-L ⇌ L-Alanine + L-Methionine  (cytosol)
   Genes: LPHMCO_10820 or LPHMCO_12015 or LPHMCO_12965 or LPHMCO_14540

80. aminopeptidase, EC 3.4.13.18
   H2O + Gly-Met ⇌ Glycine + L-Methionine  (cytosol)
   Genes: LPHMCO_10820 or LPHMCO_12015 or LPHMCO_12965 or LPHMCO_14540

81. Gly-Leu aminopeptidase, EC 3.4.11.2
   H2O + Gly-Leu ⇌ Glycine + L-Leucine  (cytosol)
   Genes: LPHMCO_10820 or LPHMCO_12015 or LPHMCO_12965 or LPHMCO_14540

82. methionyl aminopeptidase
   H2O + gly-asn-L ⇌ Glycine + L-Asparagine  (cytosol)
   Genes: LPHMCO_10820 or LPHMCO_12015 or LPHMCO_12965 or LPHMCO_14540

83. 7-mercaptoheptanoate synthase
   7-oxoheptanoic acid + NADH + H+ + L-Cysteine → 7-mercaptoheptanoic acid + NAD + L-Serine  (cytosol)

84. O-Succinylbenzoyl-CoA 1,4-dihydroxy-2-naphthoate-lyase, EC 4.1.3.36
   Succinylbenzoyl-CoA → CoA + 1-4-Dihydroxy-2-naphthoate  (cytosol)
   Genes: LPHMCO_15125

85. succinate dehyrdogenase
   FADH2 + Ubiquinone-8 → FAD + H+ + Ubiquinol-8  (cytosol)
   Genes: LPHMCO_01340 and LPHMCO_01335

86. 1-tetradecanoyl-sn-glycerol 3-phosphate O-acyltransferase (n-C14:0), EC 2.3.1.51
   H+ + Myristoyl-ACP + 1-tetradecanoyl-sn-glycerol 3-phosphate → ACP + 1,2-ditetradecanoyl-sn-glycerol 3-phosphate  (cytosol)
   Genes: LPHMCO_06780

87. CDP-diacylglycerol synthetase (n-C14:0), EC 2.7.7.41
   CTP + 1,2-ditetradecanoyl-sn-glycerol 3-phosphate → PPi + H+ + CDP-1,2-ditetradecanoylglycerol  (cytosol)
   Genes: LPHMCO_12575

88. Lactose galactohydrolase, EC 3.2.1.108, 3.2.1.23
   H2O + LACT ⇌ D-Glucose + Galactose  (cytosol)
   Genes: LPHMCO_06085

89. diacylglycerol kinase (n-C14:1), EC 2.7.1.107
   ATP + 1,2-Diacyl-sn-glycerol ditetradec-7-enoyl → ADP + 1,2-ditetradec-7-enoyl-sn-glycerol 3-phosphate  (cytosol)
   Genes: LPHMCO_08325 or LPHMCO_08785 or LPHMCO_11160

90. CDP-diacylglycerol synthetase (n-C14:1), EC 2.7.7.41
   CTP + 1,2-ditetradec-7-enoyl-sn-glycerol 3-phosphate → PPi + H+ + CDP-1,2-ditetradec-7-enoylglycerol  (cytosol)
   Genes: LPHMCO_12575

91. anteisoheptadecanoyl-Diacylglycerol kinase, EC 2.7.1.107
   ATP + 1,2-Dianteisoheptadecanoyl-sn-glycerol ⇌ ADP + 1,2-dianteisoheptadecanoyl-sn-glycerol 3-phosphate  (cytosol)
   Genes: LPHMCO_08325 or LPHMCO_08785 or LPHMCO_11160

92. anteisoheptadecanoyl-phosphatidate cytidylyltransferase, EC 2.7.7.41
   CTP + 1,2-dianteisoheptadecanoyl-sn-glycerol 3-phosphate → PPi + H+ + CDP-1,2-dianteisoheptadecanoylglycerol  (cytosol)
   Genes: LPHMCO_12575

93. 13-methyl-3-oxo-tetra-decanoyl-ACP:NADP+ oxidoreductase, EC 1.1.1.0
   NADPH + H+ + 13-methyl-3-oxo-tetra-decanoyl-ACP ⇌ NADP + 13-methyl-3-hydroxy-tetra-decanoyl-ACP  (cytosol)
   Genes: LPHMCO_10105

94. ATP:L-selenomethione S-adenosyltransferase, EC 2.5.1.6
   H2O + ATP + Selenomethionine → Phosphate + PPi + H+ + Se-Adenosylselenomethionine  (cytosol)
   Genes: LPHMCO_06625

95. 8-methyl-3-oxo-nonanoyl-ACP:NADP+ oxidoreductase, EC 1.1.1.0
   NADPH + H+ + 8-methyl-3-oxo-nonanoyl-ACP ⇌ NADP + 8-methyl-3-hydroxy-nonanoyl-ACP  (cytosol)
   Genes: LPHMCO_10105

96. NAD kinase (dTTP), EC 2.7.1.23
   NAD + TTP → NADP + H+ + dTDP  (cytosol)
   Genes: LPHMCO_10780

97. methionyl aminopeptidase
   H2O + gly-pro-L → Glycine + L-Proline  (cytosol)
   Genes: LPHMCO_10820 or LPHMCO_12015 or LPHMCO_12965 or LPHMCO_14540

98. (S)-2-methylbutanoyl-CoA:oxygen 2,3-oxidoreductase, EC 1.3.99.2
   O2 + 2 2-Methylbutyryl-CoA → 2 H2O + 2 Tiglyl-CoA  (cytosol)
   Genes: LPHMCO_09435

99. FACOAL150(anteiso), EC 6.2.1.3
   ATP + CoA + fa4 → PPi + AMP + fa4coa  (cytosol)
   Genes: LPHMCO_09225 or LPHMCO_09400 or LPHMCO_09405 or LPHMCO_15775

100. lactate oxidation, EC 1.1.2.3
   L-Lactate + Ubiquinone-8 → Pyruvate + Ubiquinol-8  (cytosol)
   Genes: LPHMCO_11500

101. UTP:pyruvate 2-O-phosphotransferase, EC 2.7.1.40
   Pyruvate + UTP → UDP + Phosphoenolpyruvate + H+  (cytosol)
   Genes: LPHMCO_05645

102. CTP:pyruvate 2-O-phosphotransferase, EC 2.7.1.40
   Pyruvate + CTP → Phosphoenolpyruvate + H+ + CDP  (cytosol)
   Genes: LPHMCO_05645

103. isopentadecanoyl-Diacylglycerol kinase, EC 2.7.1.107
   ATP + 1,2-Diisopentadecanoyl-sn-glycerol ⇌ ADP + 1,2-diisopentadecanoyl-sn-glycerol 3-phosphate  (cytosol)
   Genes: LPHMCO_08325 or LPHMCO_08785 or LPHMCO_11160

104. isopentadecanoyl-phosphatidate cytidylyltransferase, EC 2.7.7.41
   CTP + 1,2-diisopentadecanoyl-sn-glycerol 3-phosphate → PPi + H+ + CDP-1,2-diisopentadecanoylglycerol  (cytosol)
   Genes: LPHMCO_12575

105. diacylglycerol kinase (n-C18:1), EC 2.7.1.107
   ATP + 1,2-Diacyl-sn-glycerol dioctadec-11-enoyl ⇌ ADP + 1,2-dioctadec-11-enoyl-sn-glycerol 3-phosphate  (cytosol)
   Genes: LPHMCO_08325 or LPHMCO_08785 or LPHMCO_11160

106. CDP-diacylglycerol synthetase (n-C18:1), EC 2.7.7.41
   CTP + 1,2-dioctadec-11-enoyl-sn-glycerol 3-phosphate → PPi + H+ + CDP-1,2-dioctadec-11-enoylglycerol  (cytosol)
   Genes: LPHMCO_12575

107. diacylglycerol kinase (n-C16:0), EC 2.7.1.107
   ATP + 1,2-Diacyl-sn-glycerol dihexadecanoyl → ADP + 1,2-dihexadecanoyl-sn-glycerol 3-phosphate  (cytosol)
   Genes: LPHMCO_08325 or LPHMCO_08785 or LPHMCO_11160

108. CDP-diacylglycerol synthetase (n-C16:0), EC 2.7.7.41
   CTP + 1,2-dihexadecanoyl-sn-glycerol 3-phosphate → PPi + H+ + CDP-1,2-dihexadecanoylglycerol  (cytosol)
   Genes: LPHMCO_12575

109. 4-methyl-3-oxo-pentanoyl-ACP:NADP+ oxidoreductase, EC 1.1.1.0
   NADPH + H+ + 4-methyl-3-oxo-pentanoyl-ACP ⇌ NADP + 4-methyl-3-hydroxy-pentanoyl-ACP  (cytosol)
   Genes: LPHMCO_10105

110. 10-methyl-3-oxo-undecanoyl-ACP:NADP+ oxidoreductase, EC 1.1.1.0
   NADPH + H+ + 10-methyl-3-oxo-undecanoyl-ACP ⇌ NADP + 10-methyl-3-hydroxy-undecanoyl-ACP  (cytosol)
   Genes: LPHMCO_10105

111. 5-methyl-3-oxo-hexanoyl-ACP:NADP+ oxidoreductase, EC 1.1.1.0
   NADPH + H+ + 5-methyl-3-oxo-hexanoyl-ACP ⇌ NADP + 5-methyl-3-hydroxy-hexanoyl-ACP  (cytosol)
   Genes: LPHMCO_10105

112. 5-methyl-3-hydroxy-hexanoyl-ACP hydro-lyase, EC 4.2.1.0
   5-methyl-3-hydroxy-hexanoyl-ACP ⇌ H2O + 5-methyl-trans-hex-2-enoyl-ACP  (cytosol)
   Genes: LPHMCO_10095

113. Undecaprenyl-diphospho-N-acetylmuramoyl-(N-acetylglucosamine)-, EC 6.3.1.2
   ATP + NH3 + Undecaprenyl-diphospho-N-acetylmuramoyl-(N-acetylglucosamine)-L-alanyl-D-glutamyl-L-lysyl-D-alanyl-D-alanine → ADP + Phosphate + H+ + Undecaprenyl-diphospho-N-acetylmuramoyl-(N-acetylglucosamine)-L-alanyl-D-glutaminyl-L-lysyl-D-alanyl-D-alanine  (cytosol)
   Genes: LPHMCO_10250

114. guanylate kinase (GMP:dATP)
   H+ + dATP + GMP ⇌ GDP + dADP  (cytosol)
   Genes: LPHMCO_08415

115. acyl-CoA dehydrogenase (octanoyl-CoA)
   NADH + H+ + (2E)-Octenoyl-CoA → NAD + Octanoyl-CoA  (cytosol)
   Genes: LPHMCO_09435

116. 3-hydroxyacyl-[acyl-carrier-protein] dehydratase (n-C12:1), EC 4.2.1.61
   (R)-3-hydroxy-cis-dodec-5-enoyl-[acyl-carrier protein] ⇌ H2O + trans-3-cis-5-dodecenoyl-[acyl-carrier protein]  (cytosol)
   Genes: LPHMCO_10095

117. murein D,D-carboxypeptidase (murein5p4p) (periplasm), EC 3.4.16.4
   H2O + two linked disacharide pentapeptide and tetrapeptide murein units (uncrosslinked, middle of chain) ⇌ D-Alanine + two linked disacharide tetrapeptide murein units (uncrosslinked, middle of chain)  (cytosol)
   Genes: LPHMCO_06640 or LPHMCO_08025 or LPHMCO_12610

118. myristoyl-lipoteichoic acid synthesis (n=24), unlinked, D-alanine substituted
   24 ATP + 24 D-Alanine + Myristoyllipoteichoic acid (n=24), linked, unsubstituted → 24 PPi + 24 AMP + 50 H+ + Myristoyllipoteichoic acid (n=24), linked, D-alanine substituted  (cytosol)
   Genes: LPHMCO_09085

119. isopentadecanoyl-lipoteichoic acid synthesis (n=24), unlinked, D-alanine substituted
   24 ATP + 24 D-Alanine + Isopentadecanoyllipoteichoic acid (n=24), linked, unsubstituted → 24 PPi + 24 AMP + 48 H+ + Isopentadecanoyllipoteichoic acid (n=24), linked, D-alanine substituted  (cytosol)
   Genes: LPHMCO_09085

120. isotetradecanoyl-lipoteichoic acid synthesis (n=24), unlinked, D-alanine substituted
   24 ATP + 24 D-Alanine + Isotetradecanoyllipoteichoic acid (n=24), linked, unsubstituted → 24 PPi + 24 AMP + 48 H+ + Isotetradecanoyllipoteichoic acid (n=24), linked, D-alanine substituted  (cytosol)
   Genes: LPHMCO_09085

121. palmitoyl-lipoteichoic acid synthesis (n=24), unlinked, D-alanine substituted
   24 ATP + 24 D-Alanine + Palmitoyllipoteichoic acid (n=24), linked, unsubstituted → 24 PPi + 24 AMP + 48 H+ + Palmitoyllipoteichoic acid (n=24), linked, D-alanine substituted  (cytosol)
   Genes: LPHMCO_09085

122. isohexadecanoyl-lipoteichoic acid synthesis (n=24), unlinked, D-alanine substituted
   24 ATP + 24 D-Alanine + Isohexadecanoyllipoteichoic acid (n=24), linked, unsubstituted → 24 PPi + 24 AMP + 48 H+ + Isohexadecanoyllipoteichoic acid (n=24), linked, D-alanine substituted  (cytosol)
   Genes: LPHMCO_09085